Gut microbiome atlas model msp_1628: Arginine and proline metabolism
Organism: Lachnoclostridium sp. An118 (metagenomic species pangenome msp_1628)
12 reactions.
The model file names no subsystems; reactions are grouped by the subsystem or pathway that their identifiers have in BiGG, VMH, KEGG or MetaCyc, so a group may be only a fragment of its pathway.

reaction | equation | compartment | EC | gene rule | PMID
L-Proline racemase | L-Proline ⇌ D-Proline | cytosol | 5.1.1.4 | - | -
5-Aminopentanoate:lipoate oxidoreductase (cyclizing) | H+ + D-Proline + Dihydrolipoate → 5-Aminopentanoate + Lipoate | cytosol | 1.4.1.12, 1.21.4.1 | - | -
N2-Acetyl-L-ornithine:2-oxoglutarate aminotransferase | 2-Oxoglutarate + N-Acetylornithine ⇌ L-Glutamate + 2-Acetamido-5-oxopentanoate | cytosol | 2.6.1.11 | - | -
Acetyl-CoA:L-glutamate N-acetyltransferase | Acetyl-CoA + L-Glutamate → CoA + H+ + N-Acetyl-L-glutamate | cytosol | 2.3.1.1 | - | -
N2-Acetyl-L-ornithine:L-glutamate N-acetyltransferase | L-Glutamate + N-Acetylornithine ⇌ Ornithine + N-Acetyl-L-glutamate | cytosol | 2.3.1.35 | - | -
L-Ornithine carboxy-lyase | Ornithine + H+ → CO2 + Putrescine | cytosol | 4.1.1.17 | - | -
putrescine:2-oxoglutarate aminotransferase | 2-Oxoglutarate + Putrescine ⇌ L-Glutamate + 4-Aminobutanal | cytosol | 2.6.1.29, 2.6.1.82 | - | -
4-aminobutanal:NAD+ 1-oxidoreductase | H2O + NAD + 4-Aminobutanal → NADH + 2 H+ + GABA | cytosol | 1.2.1.19, 1.2.1.3 | - | -
ATP:N-acetyl-L-glutamate 5-phosphotransferase | ATP + H+ + N-Acetyl-L-glutamate ⇌ ADP + n-acetylglutamyl-phosphate | cytosol | 2.7.2.8 | - | -
N-Acetyl-L-glutamate-5-semialdehyde:NADP+ 5-oxidoreductase | NADP + Phosphate + 2-Acetamido-5-oxopentanoate ⇌ NADPH + n-acetylglutamyl-phosphate | cytosol | 1.2.1.38 | - | -
N-Methylimidazolidine-2,4-dione amidohydrolase (ATP-hydrolysing) | 2 H2O + ATP + N-Methylhydantoin → ADP + Phosphate + 2 H+ + N-Carbamoylsarcosine | cytosol | 3.5.2.14 | - | -
trans-L-3-Hydroxyproline hydro-lyase | trans-L-3-Hydroxyproline → H2O + 1-Pyrroline-2-carboxylate | cytosol | 4.2.1.77 | - | -